SRR9206167.asm1 (Gibbons-Lab/2021_microbiome_course_data): genome-scale metabolic model of an organism or community that the file does not name
File SRR9206167.asm1.xml.gz in the GitHub repository Gibbons-Lab/2021_microbiome_course_data.
Description: This model was built with CarveMe version 1.5.1

The model has 2010 reactions, 1248 metabolites and 520 genes. Metabolites by compartment: cytosol 830, periplasm 215, extracellular space 203.
The model file names no subsystems; reactions are grouped by the subsystem or pathway that their identifiers have in BiGG, VMH, KEGG or MetaCyc, so a group may be only a fragment of its pathway.

Subsystems (reactions, genes):
- Exchange and demand reactions: 196, 0
- Transport, Inner Membrane: 154, 46
- Transport: 106, 55
- Nucleotide Salvage Pathway: 102, 45
- Glycerophospholipid metabolism: 94, 12
- Alternate Carbon Metabolism: 91, 75
- Cofactor and Prosthetic Group Biosynthesis: 91, 77
- Transport, Outer Membrane Porin: 71, 2
- PHAs Metabolism: 71, 3
- Inorganic Ion Transport and Metabolism: 50, 35
- Nucleotide Metabolism: 46, 18
- Cell Envelope Biosynthesis: 45, 28
- Transport, extracellular: 33, 20
- Amino Acid Metabolism: 30, 20
- Glycolysis / Gluconeogenesis: 29, 36
- Reactions with no subsystem: 28, 21
- Purine and Pyrimidine Biosynthesis: 28, 28
- Arginine and proline metabolism: 27, 21
- Transport, Outer Membrane: 24, 7
- Murein Recycling: 23, 10
- Methionine Metabolism: 23, 12
- Oxidative Phosphorylation: 23, 26
- Histidine metabolism: 21, 15
- Pyruvate metabolism: 20, 24
- Valine, leucine, and isoleucine metabolism: 20, 15
- Pyrimidine metabolism: 19, 5
- Tyrosine, Tryptophan, and Phenylalanine Metabolism: 18, 16
- Butanoate metabolism: 17, 12
- Folate Metabolism: 16, 15
- Transport, solvent extrusion: 16, 7
- Threonine and Lysine Metabolism: 16, 21
- Cysteine Metabolism: 15, 15
- Fatty Acid Metabolism: 15, 6
- Cofactor and Prosthetic Group Metabolism: 15, 19
- Glycine and Serine Metabolism: 14, 15
- Membrane Lipid Metabolism: 13, 9
- Amino acids and related molecules: 13, 12
- Citric Acid Cycle: 12, 12
- Pentose phosphate pathway: 12, 10
- Xenobiotic tolerance: 11, 3
- Nucleotides and nucleic acids: 10, 6
- ATP-driven transport: 10, 4
- Starch and sucrose metabolism: 10, 11
- Alanine and Aspartate Metabolism: 9, 10
- Central Metabolism: 8, 12
- Purine metabolism: 8, 5
- Polyprenyl Metabolism: 8, 4
- Glutamate metabolism: 8, 10
- Murein Biosynthesis: 8, 5
- Metabolite Repair: 8, 1
- Lysine biosynthesis: 7, 6
- Glycine, serine and threonine metabolism: 7, 9
- Fructose and mannose metabolism: 6, 4
- Carbohydrates and related molecules: 6, 4
- NAD Metabolism: 6, 6
- Valine, leucine and isoleucine degradation: 6, 3
- Iron uptake and metabolism: 6, 4
- Lipid Metabolism: 6, 4
- Lipids: 5, 6
- Fatty Acid Degradation: 5, 6
- Nucleotides: 5, 2
- Transport, ABC system: 5, 5
- Nitrogen metabolism: 5, 4
- Methylglyoxal Metabolism: 5, 7
- Aromatic Compound degradation: 5, 2
- Folate biosynthesis: 5, 3
- Fatty acid activation: 5, 5
- Anaplerotic Reactions: 5, 5
- Pentose and glucuronate interconversions: 4, 2
- Propanoate metabolism: 4, 2
- Selenoamino acid metabolism: 4, 3
- Alginate biosynthesis: 4, 2
- Pyrimidine catabolism: 4, 2
- Heavy Metal Tolerance: 4, 2
- Redox Metabolism: 4, 4
- Galactose metabolism: 4, 3
- Fatty acid synthesis: 4, 6
- Terpenoid backbone biosynthesis: 4, 3
- Xylan Metabolism: 4, 2
- Carbohydrate Metabolism: 3, 2
- Amino acid metabolism: Valine, Leucine and Isoleucine biosynthesis: 3, 2
- Riboflavin metabolism: 3, 4
- Energy Production and Conversion: 3, 3
- Purine metabolism (De novo): 3, 4
- Sulfur metabolism: 3, 1
- Nicotinate and nicotinamide metabolism: 3, 1
- Secondary transporters: 3, 3
- Alternate Carbon and Nitrogen source, D Amino acids Metabolism: 3, 1
- Glyoxylate and dicarboxylate metabolism: 3, 4
- One carbon pool by folate: 3, 5
- Stickland Reaction: 3, 2
- Channel-type facilitator: 3, 6
- Cell Wall/Membrane/Envelope Metabolism: 3, 3
- TCA cycle: 3, 5
- Alternate Carbon: 2, 1
- Pantothenate and CoA biosynthesis: 2, 2
- Transport of unknown mechanism: 2, 0
- Phenylalanine, tyrosine and tryptophan biosynthesis: 2, 2
- ROS Detoxification: 2, 3
- Energy Metabolism: 2, 3
- Glucan Metabolism: 2, 2
- Mannan Metabolism: 2, 1
- Biomass and maintenance functions: 2, 2
- Gluconeogenesis: 2, 1
- Aminosugar metabolism: 2, 3
- Alanine, aspartate and glutamate metabolism: 1, 0
- PHB byosynthesis: 1, 1
- Aminosugars metabolism: 1, 0
- Alternate Carbon, Butanediol Metabolism: 1, 1
- Amino acid metabolism: Cysteine and Methionine metabolism: 1, 1
- IMP Biosynthesis: 1, 2
- Glycerolipid metabolism: 1, 3
- Ubiquinone Biosynthesis: 1, 1
- Cofactor and Prosthetic Group Biosynthesis, Pantothenate and CoA Biosynthesis: 1, 1
- Urea cycle/amino group metabolism: 1, 1
- Cell Envelope Biosynthesis, Cellulose Metabolism: 1, 1
- Lysine degradation: 1, 0
- Other Amino Acid Metabolism: 1, 2
- Other function: 1, 1
- Membrane bioenergetics: 1, 2
- Cholesterol metabolism: 1, 3
- Putative Transporters: 1, 1
- Glyoxylate Metabolism: 1, 1
- Photorespiration/Glyoxylate Degredation: 1, 1
- Glutathione metabolism: 1, 2
- Teichoic acid biosynthesis: 1, 1
- Sulfite metabolism: 1, 0
- Citrate cycle (TCA cycle): 1, 1
- Fatty acid elongation: 1, 5
- Laminarine Metabolism: 1, 2
- Lysine metabolism: 1, 1
- Cofactor and Prosthetic Group Biosynthesis, Terpenoid backbone biosynthesis: 1, 1
- Inositol phosphate metabolism: 1, 0
- Cofactor biosynthesis: Folate biosynthesis: 1, 2
- beta-Alanine metabolism: 1, 3
- Other: 1, 0
- NO3 transport: 1, 0
- Nitrite metabolism: 1, 1
- Ubiquinone and other terpenoid-quinone biosynthesis: 1, 0
- Vitamin B6 metabolism: 1, 0
- Aromatic Compounds Degradation, Phenylacetyl CoA Catabolom: 1, 0
- Vitamins and Cofactor Biosynthesis: 1, 1
- CoA Biosynthesis: 1, 1
- Translation: 1, 1
- PEP-dependent transporter: 1, 1
- Glycogen and sucrose metabolism: 1, 1
- Thiamine metabolism: 1, 0
- Tryptophan metabolism: 1, 2
- Peptidoglycan Metabolism: 1, 1

Biomass reaction Biomass reaction: 0.000223 10-Formyltetrahydrofolate + 0.513689 L-Alanine + 0.000223 S-Adenosyl-L-methionine + 0.295792 L-Arginine + 0.241055 L-Asparagine + 0.241055 L-Aspartate + 54.1248 ATP + 0.005205 Calcium + 0.005205 Chloride + 0.000576 Coenzyme A + 0.0001 Co2+ + 0.133508 CTP + 0.000709 Copper + 0.09158 L-Cysteine + 0.026166 DATP + 0.027017 DCTP + 0.027017 DGTP + 0.026166 DTTP + 0.000223 Flavin adenine dinucleotide oxidized + 0.006715 Fe2+ + 0.007808 Iron (Fe3+) + 0.26316 L-Glutamine + 0.26316 L-Glutamate + 0.612638 Glycine + 0.215096 GTP + 48.6015 H2O + 0.094738 L-Histidine + 0.290529 L-Isoleucine + 0.195193 Potassium + 0.450531 L-Leucine + 0.343161 L-Lysine + 0.153686 L-Methionine + 0.008675 Magnesium + 0.000223 5,10-Methylenetetrahydrofolate + 0.000691 Manganese + 0.0001 Menaquinol 8 + 0.001831 Nicotinamide adenine dinucleotide + 0.000447 Nicotinamide adenine dinucleotide phosphate + 0.185265 L-Phenylalanine + 0.221055 L-Proline + 0.000223 Pyridoxal 5'-phosphate + 0.000223 Riboflavin C17H20N4O6 + 0.215792 L-Serine + 0.004338 Sulfate + 0.000223 5,6,7,8-Tetrahydrofolate + 0.000223 Thiamine diphosphate + 0.253687 L-Threonine + 0.056843 L-Tryptophan + 0.137896 L-Tyrosine + 0.1 Undecaprenyl-diphospho-N-acetylmuramoyl-(N-acetylglucosamine)-L-ala-D-glu-meso-2,6-diaminopimeloyl-D-ala-D-ala + 0.144104 UTP + 0.423162 L-Valine + 0.000341 Zinc => 53.95 ADP + 53.95 H+ + 53.9457 Phosphate + 0.773903 Diphosphate